Metabolic pathways - Salinibacterium sp. dk2585 (part 5 of 6)
KEGG pathway sald01100
Organism: Salinibacterium sp. dk2585 (Prokaryotes > Bacteria > Actinomycetota > Salinibacterium)
The steps and any description are KEGG's general ones. This genome's genes are matched to them by orthology.

## Further reactions
- D-Glutamate <=> D-Glutamine. D-Glutamine + H2O <=> D-Glutamate + Ammonia (R01579, EC 3.5.1.2). Catalysed by glutaminase: FVA74_04995, glsA; phosphoribosylformylglycinamidine synthase subunit PurQ / glutaminase: purQ.
- (3S)-Citramalyl-CoA <=> (S)-2-Methylmalate. Succinyl-CoA + (S)-2-Methylmalate <=> Succinate + (3S)-Citramalyl-CoA (R03154, EC 2.8.3.22). Catalysed by itaconate CoA-transferase: FVA74_01340.
- Succinate semialdehyde <=> 2,4-Dihydroxyhept-2-enedioate. Succinate semialdehyde + Pyruvate <=> 2,4-Dihydroxyhept-2-enedioate (R01647, EC 4.1.2.52). Catalysed by 4-hydroxy-2-oxoheptanedioate aldolase: FVA74_01245.
- 2-Hydroxy-2,4-pentadienoate <=> 2-Hydroxy-6-oxonona-2,4-diene-1,9-dioate. 2-Hydroxy-2,4-pentadienoate + Succinate <=> 2-Hydroxy-6-oxonona-2,4-diene-1,9-dioate + H2O (R02603, EC 3.7.1.14). Catalysed by 2-hydroxy-6-oxonona-2,4-dienedioate hydrolase: FVA74_01630, FVA74_01640.
- 2-Hydroxy-6-oxoocta-2,4,7-trienoate <=> 3-Vinylcatechol. 3-Vinylcatechol + Oxygen <=> 2-Hydroxy-6-oxoocta-2,4,7-trienoate (R05404, EC 1.13.11.2). Catalysed by catechol 2,3-dioxygenase: FVA74_01845.
- 2-Methylpropanoyl-CoA <=> 2-Methylprop-2-enoyl-CoA. 2-Methylpropanoyl-CoA + Acceptor <=> 2-Methylprop-2-enoyl-CoA + Reduced acceptor (R02661, EC 1.3.8.5, 1.3.8.7). Catalysed by acyl-CoA dehydrogenase: FVA74_01560, FVA74_01730, FVA74_12255; short-chain 2-methylacyl-CoA dehydrogenase: FVA74_11925.
- (S)-Methylmalonate semialdehyde <=> Propanoyl-CoA. (S)-Methylmalonate semialdehyde + CoA + NAD+ <=> Propanoyl-CoA + CO2 + NADH + H+ (R00935, EC 1.2.1.27). Catalysed by malonate-semialdehyde dehydrogenase (acetylating) / methylmalonate-semialdehyde dehydrogenase: FVA74_01175.
- (S)-Methylmalonate semialdehyde <=> Methylmalonate. (S)-Methylmalonate semialdehyde + NAD+ + H2O <=> Methylmalonate + NADH + H+ (R03869, EC 1.2.1.3). Catalysed by aldehyde dehydrogenase (NAD+): FVA74_01470, FVA74_09015, FVA74_10615.
- 2-Methylpropanoyl-CoA <=> [Dihydrolipoyllysine-residue (2-methylpropanoyl)transferase] S-(2-methylpropanoyl)dihydrolipoyllysine. 2-Methylpropanoyl-CoA + Enzyme N6-(dihydrolipoyl)lysine <=> CoA + [Dihydrolipoyllysine-residue (2-methylpropanoyl)transferase] S-(2-methylpropanoyl)dihydrolipoyllysine (R02662, EC 2.3.1.168). Catalysed by 2-oxoisovalerate dehydrogenase E2 component (dihydrolipoyl transacylase): FVA74_00185, FVA74_07785.
- D-Phenylalanine <=> Phenylpyruvate. D-Phenylalanine + H2O + Quinone <=> Phenylpyruvate + Ammonia + Hydroquinone (R01374, EC 1.4.5.1). Catalysed by D-amino-acid dehydrogenase: FVA74_01260.
- 2-Phenylacetamide <=> Phenylacetic acid. 2-Phenylacetamide + H2O <=> Phenylacetic acid + Ammonia (R02540, EC 3.5.1.4). Catalysed by amidase: FVA74_09515.
- 2,5-Dihydroxybenzoate <=> Maleylpyruvate. 2,5-Dihydroxybenzoate + Oxygen <=> Maleylpyruvate (R02656, EC 1.13.11.4). Catalysed by gentisate 1,2-dioxygenase: FVA74_01450, FVA74_01775.
- Maleylpyruvate <=> 3-Fumarylpyruvate (R03868, EC 5.2.1.4). Catalysed by maleylpyruvate isomerase: FVA74_01780.
- 4-Hydroxyphenylacetate <=> 3,4-Dihydroxyphenylacetate. 4-Hydroxyphenylacetate + Oxygen + NADH + H+ <=> 3,4-Dihydroxyphenylacetate + NAD+ + H2O (R02698, EC 1.14.14.9). Catalysed by 4-hydroxyphenylacetate 3-monooxygenase: FVA74_01440.
- Mandelonitrile <=> Prunasin. Prunasin + H2O <=> Mandelonitrile + D-Glucose (R02558, EC 3.2.1.21). Catalysed by beta-glucosidase: FVA74_03315, FVA74_13130.
- Prunasin <=> Amygdalin. Prunasin + D-Glucose <=> Amygdalin + H2O (R02985, EC 3.2.1.21). Catalysed by beta-glucosidase: FVA74_03315, FVA74_13130.
- Quercetin <=> Isoquercitrin. Isoquercitrin + H2O <=> Quercetin + beta-D-Glucose (R13065, EC 3.2.1.21). Catalysed by beta-glucosidase: FVA74_03315, FVA74_13130.
- Itaconate <=> Itaconyl-CoA. ATP + Itaconate + CoA <=> ADP + Orthophosphate + Itaconyl-CoA (R02404, EC 6.2.1.5). Catalysed by succinyl-CoA synthetase alpha subunit: sucD; succinyl-CoA synthetase beta subunit: sucC.
- Itaconate <=> Itaconyl-CoA. Succinyl-CoA + Itaconate <=> Succinate + Itaconyl-CoA (R02407, EC 2.8.3.-). Catalysed by itaconate CoA-transferase: FVA74_01340.
- D-Fructose 6-phosphate <=> D-Fructose 1,6-bisphosphate. Diphosphate + D-Fructose 6-phosphate <=> Orthophosphate + D-Fructose 1,6-bisphosphate (R00764, EC 2.7.1.90). Catalysed by ATP-dependent phosphofructokinase / diphosphate-dependent phosphofructokinase: FVA74_13245.
- D-Ribulose 5-phosphate <=> D-Ribulose. ATP + D-Ribulose <=> ADP + D-Ribulose 5-phosphate (R01526, EC 2.7.1.16). Catalysed by L-ribulokinase: araB (FVA74_03190).
- GTP <=> Guanosine 3'-diphosphate 5'-triphosphate. ATP + GTP <=> AMP + Guanosine 3'-diphosphate 5'-triphosphate (R00429, EC 2.7.6.5). Catalysed by GTP diphosphokinase / guanosine-3',5'-bis(diphosphate) 3'-diphosphatase: FVA74_06635.
- Guanosine 3'-diphosphate 5'-triphosphate <=> Guanosine 3',5'-bis(diphosphate). Guanosine 3'-diphosphate 5'-triphosphate + H2O <=> Guanosine 3',5'-bis(diphosphate) + Orthophosphate (R03409, EC 3.6.1.11, 3.6.1.40). Catalysed by exopolyphosphatase / guanosine-5'-triphosphate,3'-diphosphate pyrophosphatase: FVA74_11730.
- Guanosine 3',5'-bis(diphosphate) <=> GDP. Guanosine 3',5'-bis(diphosphate) + H2O <=> GDP + Diphosphate (R00336, EC 3.1.7.2). Catalysed by GTP diphosphokinase / guanosine-3',5'-bis(diphosphate) 3'-diphosphatase: FVA74_06635.
- GDP <=> GTP. GTP + Pyruvate <=> GDP + Phosphoenolpyruvate (R00430, EC 2.7.1.40). Catalysed by pyruvate kinase: pyk.
- Guanine <=> GMP. GMP + Diphosphate <=> Guanine + 5-Phospho-alpha-D-ribose 1-diphosphate (R01229, EC 2.4.2.8). Catalysed by hypoxanthine phosphoribosyltransferase: hpt (FVA74_02325).
- Xanthine <=> Xanthosine 5'-phosphate. Xanthosine 5'-phosphate + Diphosphate <=> Xanthine + 5-Phospho-alpha-D-ribose 1-diphosphate (R02142, EC 2.4.2.8). Catalysed by hypoxanthine phosphoribosyltransferase: hpt.
- Xanthosine 5'-phosphate <=> Xanthosine. Xanthosine 5'-phosphate + H2O <=> Xanthosine + Orthophosphate (R02719, EC 3.1.3.5). Catalysed by 5'-nucleotidase: FVA74_01980; 5'/3'-nucleotidase: FVA74_10015.
- Xanthosine <=> Xanthine. Xanthosine + Orthophosphate <=> Xanthine + alpha-D-Ribose 1-phosphate (R02297, EC 2.4.2.1). Catalysed by purine-nucleoside phosphorylase: FVA74_03865.
- dGTP <=> dGMP. dGTP + H2O <=> dGMP + Diphosphate (R01855, EC 3.6.1.-). Catalysed by XTP/dITP diphosphohydrolase: rdgB (FVA74_09820).
- dGTP <=> Deoxyguanosine. dGTP + H2O <=> Deoxyguanosine + Triphosphate (R01856, EC 3.1.5.1). Catalysed by dGTPase: FVA74_07155.
- Deoxyguanosine <=> dGMP. dGMP + H2O <=> Deoxyguanosine + Orthophosphate (R01968, EC 3.1.3.5). Catalysed by 5'-nucleotidase: FVA74_01980; 5'/3'-nucleotidase: FVA74_10015.
- Deoxyguanosine <=> Guanine. Deoxyguanosine + Orthophosphate <=> Guanine + 2-Deoxy-D-ribose 1-phosphate (R01969, EC 2.4.2.1). Catalysed by purine-nucleoside phosphorylase: FVA74_03865.
- Dihydrofolate <=> Folate. Dihydrofolate + NAD+ <=> Folate + NADH + H+ (R02235, EC 1.5.1.3). Catalysed by dihydrofolate reductase: FVA74_08810.
- Folate <=> Tetrahydrofolate. Tetrahydrofolate + 2 NAD+ <=> Folate + 2 NADH + 2 H+ (R00937, EC 1.5.1.3). Catalysed by dihydrofolate reductase: FVA74_08810.
- Tetrahydrofolate <=> 10-Formyltetrahydrofolate. 10-Formyltetrahydrofolate + H2O <=> Formate + Tetrahydrofolate (R00944, EC 3.5.1.10). Catalysed by formyltetrahydrofolate deformylase: purU (FVA74_12200).
- Folinic acid <=> 5,10-Methenyltetrahydrofolate. ATP + Folinic acid + H+ <=> ADP + Orthophosphate + 5,10-Methenyltetrahydrofolate (R02301, EC 6.3.3.2). Catalysed by 5-formyltetrahydrofolate cyclo-ligase: FVA74_11310.
- Tetrahydrofolate <=> 10-Formyltetrahydrofolate. L-Methionyl-tRNA + 10-Formyltetrahydrofolate <=> Tetrahydrofolate + N-Formylmethionyl-tRNA (R03940, EC 2.1.2.9). Catalysed by methionyl-tRNA formyltransferase: fmt (FVA74_06480).
- Tetrahydrofolate <=> 5,10-Methenyltetrahydrofolate. 5'-Phosphoribosylglycinamide + 5,10-Methenyltetrahydrofolate + H2O <=> 5'-Phosphoribosyl-N-formylglycinamide + Tetrahydrofolate (R04326, EC 2.1.2.2). Catalysed by phosphoribosylglycinamide formyltransferase 1: FVA74_12315.
- Folate <=> Tetrahydrofolate. Tetrahydrofolate + 2 NADP+ <=> Folate + 2 NADPH + 2 H+ (R00940, EC 1.5.1.3). Catalysed by dihydrofolate reductase: FVA74_08810.
- Dihydrofolate <=> Folate. Dihydrofolate + NADP+ <=> Folate + NADPH + H+ (R02236, EC 1.5.1.3). Catalysed by dihydrofolate reductase: FVA74_08810.
- L-Methionine <=> Methanethiol. O-Acetyl-L-homoserine + Methanethiol <=> L-Methionine + Acetate (R00651, EC 2.5.1.49). Catalysed by O-acetylhomoserine (thiol)-lyase: FVA74_09575, FVA74_10675.
- Thiosulfate <=> Sulfite. Thiosulfate + Cyanide ion <=> Sulfite + Thiocyanate (R01931, EC 2.8.1.1). Catalysed by thiosulfate/3-mercaptopyruvate sulfurtransferase: FVA74_06740.
- Adenylyl sulfate <=> P1,P4-Bis(5'-adenosyl)tetraphosphate. Adenylyl sulfate + ATP <=> Sulfate + P1,P4-Bis(5'-adenosyl)tetraphosphate (R01618, EC 2.7.7.53). Catalysed by ATP adenylyltransferase: FVA74_06695.
- Adenosine <=> Adenine. Adenosine + Orthophosphate <=> Adenine + alpha-D-Ribose 1-phosphate (R01561, EC 2.4.2.1). Catalysed by purine-nucleoside phosphorylase: FVA74_03865.
- P1,P4-Bis(5'-adenosyl)tetraphosphate <=> ADP. ADP + ATP <=> Orthophosphate + P1,P4-Bis(5'-adenosyl)tetraphosphate (R00126, EC 2.7.7.53). Catalysed by ATP adenylyltransferase: FVA74_06695.
- 3',5'-Cyclic AMP <=> AMP. 3',5'-Cyclic AMP + H2O <=> AMP (R00191, EC 3.1.4.53). Catalysed by 3',5'-cyclic-AMP phosphodiesterase: FVA74_08380, FVA74_11630.
- dATP <=> dADP. dATP + Pyruvate <=> dADP + Phosphoenolpyruvate (R01138, EC 2.7.1.40). Catalysed by pyruvate kinase: pyk.
- dADP <=> dAMP. ATP + dAMP <=> ADP + dADP (R01547, EC 2.7.4.3). Catalysed by adenylate kinase: FVA74_02865.
- dAMP <=> Deoxyadenosine. dAMP + H2O <=> Deoxyadenosine + Orthophosphate (R02088, EC 3.1.3.5). Catalysed by 5'-nucleotidase: FVA74_01980; 5'/3'-nucleotidase: FVA74_10015.
- Deoxyadenosine <=> Deoxyinosine. Deoxyadenosine + H2O <=> Deoxyinosine + Ammonia (R02556, EC 3.5.4.4). Catalysed by adenosine deaminase: FVA74_03850.
- Deoxyadenosine <=> Adenine. Deoxyadenosine + Orthophosphate <=> Adenine + 2-Deoxy-D-ribose 1-phosphate (R02557, EC 2.4.2.1). Catalysed by purine-nucleoside phosphorylase: FVA74_03865.
- Methanesulfonic acid <=> Sulfite. Methanesulfonic acid + Reduced FMN + Oxygen <=> FMN + Sulfite + H2O + Formaldehyde (R10206, EC 1.14.14.34, 1.14.14.5). Catalysed by FMN reductase: FVA74_08885, FVA74_11160.
- Hypoxanthine <=> Deoxyinosine. Deoxyinosine + Orthophosphate <=> Hypoxanthine + 2-Deoxy-D-ribose 1-phosphate (R02748, EC 2.4.2.1). Catalysed by purine-nucleoside phosphorylase: FVA74_03865.
- IMP <=> Hypoxanthine. IMP + Diphosphate <=> Hypoxanthine + 5-Phospho-alpha-D-ribose 1-diphosphate (R01132, EC 2.4.2.8). Catalysed by hypoxanthine phosphoribosyltransferase: hpt.
- IMP <=> GMP. IMP + Ammonia + NADP+ <=> GMP + NADPH + H+ (R01134, EC 1.7.1.7). Catalysed by GMP reductase: FVA74_09630.
- Dimethylallyl diphosphate <=> tRNA containing 6-isopentenyladenosine. Dimethylallyl diphosphate + tRNA adenine <=> Diphosphate + tRNA containing 6-isopentenyladenosine (R01122, EC 2.5.1.75). Catalysed by tRNA dimethylallyltransferase: miaA (FVA74_08750).
- 3-Methyl-2-oxobutanoic acid <=> [Dihydrolipoyllysine-residue (2-methylpropanoyl)transferase] S-(2-methylpropanoyl)dihydrolipoyllysine. 3-Methyl-2-oxobutanoic acid + Enzyme N6-(lipoyl)lysine <=> [Dihydrolipoyllysine-residue (2-methylpropanoyl)transferase] S-(2-methylpropanoyl)dihydrolipoyllysine + CO2 (R01701, EC 1.2.4.4). Catalysed by 2-oxoisovalerate dehydrogenase E1 component subunit alpha: FVA74_00175, pdhA; 2-oxoisovalerate dehydrogenase E1 component subunit beta: FVA74_00180, FVA74_07790.
- 2-Oxobutanoate <=> 2-(alpha-Hydroxypropyl)thiamine diphosphate. 2-Oxobutanoate + Thiamin diphosphate <=> 2-(alpha-Hydroxypropyl)thiamine diphosphate + CO2 (R10996, EC 1.2.4.4). Catalysed by 2-oxoisovalerate dehydrogenase E1 component subunit alpha: FVA74_00175, pdhA; 2-oxoisovalerate dehydrogenase E1 component subunit beta: FVA74_00180, FVA74_07790.
- 2-(alpha-Hydroxypropyl)thiamine diphosphate <=> Enzyme N6-(S-propyldihydrolipoyl)lysine. 2-(alpha-Hydroxypropyl)thiamine diphosphate + Enzyme N6-(lipoyl)lysine <=> Enzyme N6-(S-propyldihydrolipoyl)lysine + Thiamin diphosphate (R10997, EC 1.2.4.4). Catalysed by 2-oxoisovalerate dehydrogenase E1 component subunit alpha: FVA74_00175, pdhA; 2-oxoisovalerate dehydrogenase E1 component subunit beta: FVA74_00180, FVA74_07790.
- (S)-3-Methyl-2-oxopentanoic acid <=> [Dihydrolipoyllysine-residue (2-methylpropanoyl)transferase] S-(2-methylbutanoyl)dihydrolipoyllysine. (S)-3-Methyl-2-oxopentanoic acid + Enzyme N6-(lipoyl)lysine <=> [Dihydrolipoyllysine-residue (2-methylpropanoyl)transferase] S-(2-methylbutanoyl)dihydrolipoyllysine + CO2 (R04225, EC 1.2.4.4). Catalysed by 2-oxoisovalerate dehydrogenase E1 component subunit alpha: FVA74_00175, pdhA; 2-oxoisovalerate dehydrogenase E1 component subunit beta: FVA74_00180, FVA74_07790.
- (S)-2-Methylbutanoyl-CoA <=> [Dihydrolipoyllysine-residue (2-methylpropanoyl)transferase] S-(2-methylbutanoyl)dihydrolipoyllysine. (S)-2-Methylbutanoyl-CoA + Enzyme N6-(dihydrolipoyl)lysine <=> CoA + [Dihydrolipoyllysine-residue (2-methylpropanoyl)transferase] S-(2-methylbutanoyl)dihydrolipoyllysine (R03174, EC 2.3.1.168). Catalysed by 2-oxoisovalerate dehydrogenase E2 component (dihydrolipoyl transacylase): FVA74_00185, FVA74_07785.
- alpha-D-Glucose <=> D-Fructose (R00878, EC 5.3.1.5). Catalysed by xylose isomerase: FVA74_03280.
- D-Fructose 1-phosphate <=> Glycerone phosphate. D-Fructose 1-phosphate <=> Glycerone phosphate + D-Glyceraldehyde (R02568, EC 4.1.2.13). Catalysed by fructose-bisphosphate aldolase, class II: fbaA.
- D-Fructose 1-phosphate <=> D-Fructose 1,6-bisphosphate. ATP + D-Fructose 1-phosphate <=> ADP + D-Fructose 1,6-bisphosphate (R13203, EC 2.7.1.56). Catalysed by 1-phosphofructokinase: FVA74_10010.
- alpha-D-Glucose <=> beta-D-Glucose (R01602, EC 5.1.3.3). Catalysed by aldose 1-epimerase: FVA74_12110.
- beta-D-Glucose <=> beta-D-Glucose 6-phosphate. ATP + beta-D-Glucose <=> ADP + beta-D-Glucose 6-phosphate (R01600, EC 2.7.1.2). Catalysed by glucokinase: FVA74_05585.
- beta-D-Glucose <=> beta-D-Glucose 6-phosphate. Polyphosphate + beta-D-Glucose <=> Polyphosphate + beta-D-Glucose 6-phosphate (R02187, EC 2.7.1.63). Catalysed by polyphosphate glucokinase: FVA74_06940.
- CTP <=> CMP. CTP + H2O <=> CMP + Diphosphate (R00515, EC 3.6.1.-). Catalysed by nucleoside triphosphate pyrophosphatase: FVA74_03885.
- CMP <=> Cytidine. CMP + H2O <=> Cytidine + Orthophosphate (R00511, EC 3.1.3.5). Catalysed by 5'-nucleotidase: FVA74_01980; 5'/3'-nucleotidase: FVA74_10015.
- Cytidine <=> Uridine. Cytidine + H2O <=> Uridine + Ammonia (R01878, EC 3.5.4.5). Catalysed by cytidine deaminase: FVA74_03840.
- CDP <=> CMP. ATP + CMP <=> ADP + CDP (R00512, EC 2.7.4.25). Catalysed by CMP/dCMP kinase: cmk (FVA74_04920).
- dCTP <=> dUTP. dCTP + H2O <=> dUTP + Ammonia (R02325, EC 3.5.4.13). Catalysed by dCTP deaminase: FVA74_00810.
- dUDP <=> dUMP. ATP + dUMP <=> ADP + dUDP (R02098, EC 2.7.4.9). Catalysed by dTMP kinase: FVA74_03480.
- L-Serine <=> L-Cysteine. L-Serine + Hydrogen sulfide <=> L-Cysteine + H2O (R00891, EC 4.2.1.22). Catalysed by cystathionine beta-synthase: FVA74_03175.
- L-Serine <=> 5,10-Methylenetetrahydromethanopterin. L-Serine + 5,6,7,8-Tetrahydromethanopterin <=> 5,10-Methylenetetrahydromethanopterin + Glycine + H2O (R09099, EC 2.1.2.1). Catalysed by glycine hydroxymethyltransferase: FVA74_12220.
- Uroporphyrinogen I <=> Coproporphyrinogen I. Uroporphyrinogen I <=> Coproporphyrinogen I + 4 CO2 (R04972, EC 4.1.1.37). Catalysed by uroporphyrinogen decarboxylase: hemE.
- Heme <=> Heme O. Heme + H2O + trans,trans-Farnesyl diphosphate <=> Heme O + Diphosphate (R07411, EC 2.5.1.141). Catalysed by heme o synthase: FVA74_06255.
- Heme O <=> Heme A. Heme O + H2O + 2 Acceptor <=> Heme A + 2 Reduced acceptor (R07412, EC 1.17.99.9). Catalysed by heme a synthase: FVA74_06250.
- Heme <=> Biliverdin. Heme + 6 Reduced ferredoxin + 3 Oxygen + 6 H+ <=> Biliverdin + Fe2+ + CO + 6 Oxidized ferredoxin + 3 H2O (R11579, EC 1.14.15.20). Catalysed by heme oxygenase (biliverdin-producing, ferredoxin): FVA74_00295.
- Hydroxyproline <=> L-1-Pyrroline-3-hydroxy-5-carboxylate. Hydroxyproline + NAD+ <=> L-1-Pyrroline-3-hydroxy-5-carboxylate + NADH + H+ (R03291, EC 1.5.1.2). Catalysed by pyrroline-5-carboxylate reductase: FVA74_12900.
- Hydroxyproline <=> L-1-Pyrroline-3-hydroxy-5-carboxylate. Hydroxyproline + NADP+ <=> L-1-Pyrroline-3-hydroxy-5-carboxylate + NADPH + H+ (R03293, EC 1.5.1.2). Catalysed by pyrroline-5-carboxylate reductase: FVA74_12900.
- alpha-D-Ribose 1-phosphate <=> D-Ribose 5-phosphate (R01057, EC 5.4.2.2). Catalysed by phosphoglucomutase: FVA74_13105.
- UMP <=> UTP. UTP + H2O <=> UMP + Diphosphate (R00662, EC 3.6.1.-). Catalysed by nucleoside triphosphate pyrophosphatase: FVA74_03885.
- UMP <=> Uridine. UMP + H2O <=> Uridine + Orthophosphate (R00963, EC 3.1.3.5). Catalysed by 5'-nucleotidase: FVA74_01980; 5'/3'-nucleotidase: FVA74_10015.
- UMP <=> Uracil. UMP + Diphosphate <=> Uracil + 5-Phospho-alpha-D-ribose 1-diphosphate (R00966, EC 2.4.2.9). Catalysed by uracil phosphoribosyltransferase: FVA74_12920; pyrimidine operon attenuation protein / uracil phosphoribosyltransferase: pyrR (FVA74_06540).
- Thiamin diphosphate <=> Thiamin monophosphate. Thiamin diphosphate + H2O <=> Thiamin monophosphate + Orthophosphate (R00615, EC 3.6.1.-). Catalysed by ribosome biogenesis GTPase / thiamine phosphate phosphatase: rsgA.
- Thiamin diphosphate <=> Thiamin triphosphate. Thiamin diphosphate + ADP <=> Thiamin triphosphate + AMP (R11319, EC 2.7.4.3). Catalysed by adenylate kinase: FVA74_02865.
- Inositol 1-phosphate <=> myo-Inositol. Inositol 1-phosphate + H2O <=> myo-Inositol + Orthophosphate (R01185, EC 3.1.3.25). Catalysed by myo-inositol-1(or 4)-monophosphatase: FVA74_12695.
- Menaquinone <=> Menaquinol. Menaquinone + H+ + NADH <=> Menaquinol + NAD+ (R02964, EC 1.6.5.2). Catalysed by NAD(P)H dehydrogenase (quinone): FVA74_00515; NAD(P)H dehydrogenase (quinone): FVA74_07765.
- 4-Hydroxybenzoate <=> 4-Hydroxybenzaldehyde. 4-Hydroxybenzaldehyde + NAD+ + H2O <=> 4-Hydroxybenzoate + NADH + H+ (R01293, EC 1.2.1.28). Catalysed by benzaldehyde dehydrogenase (NAD): FVA74_01420, FVA74_01585, FVA74_03345.
- 4-Hydroxybenzaldehyde <=> 4-Cresol. 4-Cresol + 4 Oxidized azurin + H2O <=> 4-Hydroxybenzaldehyde + 4 Reduced azurin + 4 H+ (R02675, EC 1.17.9.1). Catalysed by 4-cresol dehydrogenase (hydroxylating) flavoprotein subunit: FVA74_01425.
- 4-Hydroxybenzoate <=> 3,4-Dihydroxybenzoate. 4-Hydroxybenzoate + Oxygen + NADPH + H+ <=> 3,4-Dihydroxybenzoate + NADP+ + H2O (R01298, EC 1.14.13.2). Catalysed by p-hydroxybenzoate 3-monooxygenase: FVA74_11660.
- 2-Polyprenyl-6-methoxy-1,4-benzoquinone <=> 2-Polyprenyl-3-methyl-6-methoxy-1,4-benzoquinone. 2-Polyprenyl-6-methoxy-1,4-benzoquinone + S-Adenosyl-L-methionine <=> 2-Polyprenyl-3-methyl-6-methoxy-1,4-benzoquinone + S-Adenosyl-L-homocysteine (R08774). Catalysed by demethylmenaquinone methyltransferase / 2-methoxy-6-polyprenyl-1,4-benzoquinol methylase: ubiE.
- meso-2,6-Diaminoheptanedioate <=> UDP-N-acetylmuramoyl-L-alanyl-gamma-D-glutamyl-meso-2,6-diaminopimelate. ATP + UDP-N-acetylmuramoyl-L-alanyl-D-glutamate + meso-2,6-Diaminoheptanedioate <=> ADP + Orthophosphate + UDP-N-acetylmuramoyl-L-alanyl-gamma-D-glutamyl-meso-2,6-diaminopimelate (R02788, EC 6.3.2.13). Catalysed by UDP-N-acetylmuramoyl-L-alanyl-D-glutamate--2,6-diaminopimelate ligase: FVA74_05645.
- UDP-N-acetylmuramoyl-L-alanyl-gamma-D-glutamyl-meso-2,6-diaminopimelate <=> UDP-N-acetylmuramoyl-L-alanyl-D-glutamyl-6-carboxy-L-lysyl-D-alanyl-D-alanine. ATP + UDP-N-acetylmuramoyl-L-alanyl-gamma-D-glutamyl-meso-2,6-diaminopimelate + D-Alanyl-D-alanine <=> ADP + Orthophosphate + UDP-N-acetylmuramoyl-L-alanyl-D-glutamyl-6-carboxy-L-lysyl-D-alanyl-D-alanine (R04617, EC 6.3.2.10). Catalysed by UDP-N-acetylmuramoyl-tripeptide--D-alanyl-D-alanine ligase: FVA74_04665, FVA74_05650.
- UDP-N-acetylmuramoyl-L-alanyl-D-glutamyl-6-carboxy-L-lysyl-D-alanyl-D-alanine <=> Undecaprenyl-diphospho-N-acetylmuramoyl-L-alanyl-D-glutamyl-meso-2,6-diaminopimeloyl-D-alanyl-D-alanine. UDP-N-acetylmuramoyl-L-alanyl-D-glutamyl-6-carboxy-L-lysyl-D-alanyl-D-alanine + di-trans,poly-cis-Undecaprenyl phosphate <=> UMP + Undecaprenyl-diphospho-N-acetylmuramoyl-L-alanyl-D-glutamyl-meso-2,6-diaminopimeloyl-D-alanyl-D-alanine (R05630, EC 2.7.8.13). Catalysed by phospho-N-acetylmuramoyl-pentapeptide-transferase: FVA74_05655.
- Undecaprenyl-diphospho-N-acetylmuramoyl-L-alanyl-D-glutamyl-meso-2,6-diaminopimeloyl-D-alanyl-D-alanine <=> Undecaprenyl-diphospho-N-acetylmuramoyl-(N-acetylglucosamine)-L-alanyl-D-glutamyl-meso-2,6-diaminopimeloyl-D-alanyl-D-alanine. Undecaprenyl-diphospho-N-acetylmuramoyl-L-alanyl-D-glutamyl-meso-2,6-diaminopimeloyl-D-alanyl-D-alanine + UDP-N-acetyl-alpha-D-glucosamine <=> Undecaprenyl-diphospho-N-acetylmuramoyl-(N-acetylglucosamine)-L-alanyl-D-glutamyl-meso-2,6-diaminopimeloyl-D-alanyl-D-alanine + UDP (R05032, EC 2.4.1.227). Catalysed by UDP-N-acetylglucosamine--N-acetylmuramyl-(pentapeptide) pyrophosphoryl-undecaprenol N-acetylglucosamine transferase: FVA74_05670.
- Sucrose <=> D-Glucose + D-Fructose. Sucrose + H2O <=> D-Fructose + D-Glucose (R00801, EC 3.2.1.20). Catalysed by alpha-glucosidase: FVA74_12680.
- UDP-glucose <=> alpha,alpha'-Trehalose 6-phosphate. UDP-glucose + alpha-D-Glucose 6-phosphate <=> UDP + alpha,alpha'-Trehalose 6-phosphate (R02737, EC 2.4.1.15). Catalysed by trehalose 6-phosphate synthase: FVA74_04375.
- alpha,alpha'-Trehalose 6-phosphate <=> alpha,alpha-Trehalose. alpha,alpha'-Trehalose 6-phosphate + H2O <=> alpha,alpha-Trehalose + Orthophosphate (R02778, EC 3.1.3.12). Catalysed by trehalose 6-phosphate phosphatase: otsB (FVA74_04380).
- Cellobiose <=> D-Glucose. Cellobiose + H2O <=> 2 D-Glucose (R00306, EC 3.2.1.21). Catalysed by beta-glucosidase: FVA74_03315, FVA74_13130.
- Cellodextrin <=> Cellobiose. Cellodextrin + (n-2) H2O <=> (n-2) D-Glucose + Cellobiose (R02887, EC 3.2.1.21). Catalysed by beta-glucosidase: FVA74_03315, FVA74_13130.
- beta-D-Glucoside <=> D-Glucose. beta-D-Glucoside + H2O <=> D-Glucose + ROH (R03527, EC 3.2.1.21). Catalysed by beta-glucosidase: FVA74_03315, FVA74_13130.
- D-Glucuronolactone <=> D-Glucarate. D-Glucuronolactone + NAD+ + 2 H2O <=> D-Glucarate + NADH + H+ (R02957, EC 1.2.1.3). Catalysed by aldehyde dehydrogenase (NAD+): FVA74_01470, FVA74_09015, FVA74_10615.
- L-Arabinose <=> L-Ribulose (R01761, EC 5.3.1.4). Catalysed by L-arabinose isomerase: araA (FVA74_03200).
- O-Succinyl-L-homoserine <=> 2-Oxobutanoate. O-Succinyl-L-homoserine + H2O <=> 2-Oxobutanoate + Succinate + Ammonia (R00999, EC 2.5.1.48). Catalysed by cystathionine gamma-synthase: FVA74_03180.
- O-Succinyl-L-homoserine <=> L-Homocysteine. O-Succinyl-L-homoserine + Hydrogen sulfide <=> L-Homocysteine + Succinate (R01288, EC 2.5.1.48). Catalysed by cystathionine gamma-synthase: FVA74_03180.
- Indole-3-acetaldehyde <=> Indole-3-acetate. Indole-3-acetaldehyde + NAD+ + H2O <=> Indole-3-acetate + NADH + H+ (R02678, EC 1.2.1.3). Catalysed by aldehyde dehydrogenase (NAD+): FVA74_01470, FVA74_09015, FVA74_10615.
- (Indol-3-yl)acetamide <=> Indole-3-acetate. (Indol-3-yl)acetamide + H2O <=> Indole-3-acetate + Ammonia (R03096, EC 3.5.1.4). Catalysed by amidase: FVA74_09515.
- 3-Hydroxyanthranilate <=> Cinnavalininate. 2 3-Hydroxyanthranilate + 4 Oxygen <=> Cinnavalininate + 2 Superoxide + 2 Hydrogen peroxide + 2 H+ (R02670, EC 1.11.1.6). Catalysed by catalase: FVA74_01830, FVA74_07600.
- Nicotinate D-ribonucleotide <=> Nicotinate. Nicotinate D-ribonucleotide + Diphosphate + ADP + Orthophosphate <=> Nicotinate + 5-Phospho-alpha-D-ribose 1-diphosphate + ATP + H2O + H+ (R01724, EC 6.3.4.21). Catalysed by nicotinate phosphoribosyltransferase: FVA74_09840.
- Nicotinate <=> Nicotinamide. Nicotinamide + H2O <=> Nicotinate + Ammonia (R01268, EC 3.5.1.19). Catalysed by nicotinamidase/pyrazinamidase: FVA74_03580.
- Nicotinate D-ribonucleotide <=> Deamino-NAD+. Deamino-NAD+ + H2O <=> AMP + Nicotinate D-ribonucleotide (R03004, EC 3.6.1.22). Catalysed by NAD+ diphosphatase: nudC (FVA74_09980).
- Nicotinate D-ribonucleotide <=> Nicotinate D-ribonucleoside. Nicotinate D-ribonucleotide + H2O <=> Nicotinate D-ribonucleoside + Orthophosphate (R03346, EC 3.1.3.5). Catalysed by 5'-nucleotidase: FVA74_01980; 5'/3'-nucleotidase: FVA74_10015.
- Nicotinate D-ribonucleoside <=> Nicotinate. Nicotinate D-ribonucleoside + Orthophosphate <=> Nicotinate + alpha-D-Ribose 1-phosphate + H+ (R02295, EC 2.4.2.1). Catalysed by purine-nucleoside phosphorylase: FVA74_03865.
- NAD+ <=> NADP+. ATP + NAD+ <=> ADP + NADP+ (R00104, EC 2.7.1.23). Catalysed by NAD+ kinase: FVA74_04870.
- NAD+ <=> NADP+. NADPH + NAD+ + H+ <=> NADP+ + NADH + H+ (R13176, EC 7.1.1.1). Catalysed by proton-translocating NAD(P)+ transhydrogenase subunit alpha: FVA74_02500; proton-translocating NAD(P)+ transhydrogenase subunit beta: pntB (FVA74_02495).
- dGDP <=> dGTP. dGTP + Pyruvate <=> dGDP + Phosphoenolpyruvate (R01858, EC 2.7.1.40). Catalysed by pyruvate kinase: pyk.
- dGDP <=> dGMP. ATP + dGMP <=> ADP + dGDP (R02090, EC 2.7.4.8). Catalysed by guanylate kinase: FVA74_06505.
- dCDP <=> dCMP. ATP + dCMP <=> ADP + dCDP (R01665, EC 2.7.4.25). Catalysed by CMP/dCMP kinase: cmk.
- Links Enzyme N6-(lipoyl)lysine + 4-Methyl-2-oxopentanoate and [Dihydrolipoyllysine-residue (2-methylpropanoyl)transferase] S-(3-methylbutanoyl)dihydrolipoyllysine. 4-Methyl-2-oxopentanoate + Enzyme N6-(lipoyl)lysine <=> [Dihydrolipoyllysine-residue (2-methylpropanoyl)transferase] S-(3-methylbutanoyl)dihydrolipoyllysine + CO2 (R01702, EC 1.2.4.4). Catalysed by 2-oxoisovalerate dehydrogenase E1 component subunit alpha: FVA74_00175, pdhA; 2-oxoisovalerate dehydrogenase E1 component subunit beta: FVA74_00180, FVA74_07790.
- L-Alanine <=> D-Alanine (R00401, EC 5.1.1.1). Catalysed by alanine racemase: alr (FVA74_02945), FVA74_06835, FVA74_06840.
- 2,3-Dihydroxytoluene <=> 2-Hydroxy-6-keto-2,4-heptadienoate. 2,3-Dihydroxytoluene + Oxygen <=> 2-Hydroxy-6-keto-2,4-heptadienoate (R04089, EC 1.13.11.2). Catalysed by catechol 2,3-dioxygenase: FVA74_01845.
- 4-Guanidinobutanamide <=> 4-Guanidinobutanoate. 4-Guanidinobutanamide + H2O <=> 4-Guanidinobutanoate + Ammonia (R03180, EC 3.5.1.4). Catalysed by amidase: FVA74_09515.
- Indole <=> L-Tryptophan. L-Serine + Indole <=> L-Tryptophan + H2O (R00674, EC 4.2.1.20). Catalysed by tryptophan synthase alpha chain: FVA74_06415; tryptophan synthase beta chain: trpB.
- 3-Dehydroshikimate <=> Shikimate. Shikimate + NAD+ <=> 3-Dehydroshikimate + NADH + H+ (R06847, EC 1.1.1.24). Catalysed by quinate/shikimate dehydrogenase (NAD+): FVA74_03545.
- Pyridoxamine phosphate <=> Pyridoxamine. ATP + Pyridoxamine <=> ADP + Pyridoxamine phosphate (R02493, EC 2.7.1.35). Catalysed by pyridoxine kinase: pdxY.
- D-Gluconic acid <=> 6-Phospho-D-gluconate. ATP + D-Gluconic acid <=> ADP + 6-Phospho-D-gluconate (R01737, EC 2.7.1.12). Catalysed by gluconokinase: FVA74_10545.
- O-Phospho-L-serine <=> L-Cysteine. O-Phospho-L-serine + Hydrogen sulfide <=> L-Cysteine + Orthophosphate (R07274, EC 2.5.1.47). Catalysed by cysteine synthase: cysK.
- 3-Hydroxy-9,10-secoandrosta-1,3,5(10)-triene-9,17-dione <=> 3,4-Dihydroxy-9,10-secoandrosta-1,3,5(10)-triene-9,17-dione. 3-Hydroxy-9,10-secoandrosta-1,3,5(10)-triene-9,17-dione + Reduced FMN + Oxygen <=> 3,4-Dihydroxy-9,10-secoandrosta-1,3,5(10)-triene-9,17-dione + FMN + H2O (R09819, EC 1.14.14.12). Catalysed by 3-hydroxy-9,10-secoandrosta-1,3,5(10)-triene-9,17-dione monooxygenase: FVA74_01660.
- 3-Hydroxy-5,9,17-trioxo-4,5:9,10-disecoandrosta-1(10),2-dien-4-oate <=> 3-[(3aS,4S,7aS)-7a-Methyl-1,5-dioxo-octahydro-1H-inden-4-yl]propanoate. 3-Hydroxy-5,9,17-trioxo-4,5:9,10-disecoandrosta-1(10),2-dien-4-oate + H2O <=> 3-[(3aS,4S,7aS)-7a-Methyl-1,5-dioxo-octahydro-1H-inden-4-yl]propanoate + (2Z,4Z)-2-Hydroxyhexa-2,4-dienoate (R09883, EC 3.7.1.17). Catalysed by 4,5:9,10-diseco-3-hydroxy-5,9,17-trioxoandrosta-1(10),2-diene-4-oate hydrolase: FVA74_01355.
- Thymine <=> Thymidine. Thymidine + Orthophosphate <=> Thymine + 2-Deoxy-D-ribose 1-phosphate (R01570, EC 2.4.2.4). Catalysed by thymidine phosphorylase: FVA74_03845.
- Thymidine <=> dTMP. ATP + Thymidine <=> ADP + dTMP (R01567, EC 2.7.1.21). Catalysed by thymidine kinase: FVA74_03420.
- dTTP <=> dTMP. dTTP + H2O <=> dTMP + Diphosphate (R11323, EC 3.6.1.-). Catalysed by nucleoside triphosphate pyrophosphatase: FVA74_03885.
- Thymidine <=> dTMP. dTMP + H2O <=> Thymidine + Orthophosphate (R01569, EC 3.1.3.5). Catalysed by 5'-nucleotidase: FVA74_01980; 5'/3'-nucleotidase: FVA74_10015.
- 3-Oxopimeloyl-CoA <=> Glutaryl-CoA. 3-Oxopimeloyl-CoA + CoA <=> Glutaryl-CoA + Acetyl-CoA (R05586, EC 2.3.1.16). Catalysed by acetyl-CoA acyltransferase: FVA74_03615, FVA74_06765.
- Biotin <=> Biotinyl-5'-AMP. ATP + Biotin <=> Diphosphate + Biotinyl-5'-AMP (R01074, EC 6.3.4.15). Catalysed by BirA family transcriptional regulator, biotin operon repressor / biotin---[acetyl-CoA-carboxylase] ligase: FVA74_03920.
- Biotinyl-5'-AMP <=> Holo-[carboxylase]. Biotinyl-5'-AMP + Apo-[carboxylase] <=> AMP + Holo-[carboxylase] (R05145, EC 6.3.4.15). Catalysed by BirA family transcriptional regulator, biotin operon repressor / biotin---[acetyl-CoA-carboxylase] ligase: FVA74_03920.
- Allantoate <=> (S)-Ureidoglycine. Allantoate + H2O <=> (S)-Ureidoglycine + Ammonia + CO2 (R02423, EC 3.5.3.9). Catalysed by allantoate deiminase: FVA74_12970.
- Urea <=> HCO3-. Urea + 2 H2O <=> HCO3- + 2 Ammonia (R13420, EC 3.5.1.5). Catalysed by urease subunit alpha: FVA74_11140; urease subunit beta: ureB (FVA74_11135); urease subunit gamma: FVA74_11130.
- HCO3- <=> CO2. HCO3- + H+ <=> CO2 + H2O (R10092, EC 4.2.1.1). Catalysed by carbonic anhydrase: FVA74_10355.
- ADP-glucose <=> alpha-Maltose 1-phosphate. ADP-glucose + D-Glucose 1-phosphate <=> ADP + alpha-Maltose 1-phosphate (R11530, EC 2.4.1.342). Catalysed by alpha-maltose-1-phosphate synthase: glgA (FVA74_06180).
- alpha-Maltose 1-phosphate <=> Amylose. alpha-Maltose 1-phosphate + Amylose(n) <=> Orthophosphate + Amylose(n+2) (R09994, EC 2.4.99.16). Catalysed by starch synthase (maltosyl-transferring): FVA74_08285.
